One subsystem of bin1 (pavan-kumar-s/community_modelling), a genome-scale metabolic model of an organism or community that the file does not name: 5 reactions and 2 genes.

reaction | equation | compartment | EC | gene rule | PMID
ATP:cob(I)yrinic acid-a,c-diamide Cobeta-adenosyltransferase | ATP + Cob(I)yrinate diamide <-> Triphosphate + Adenosyl cobyrinate diamide | cytosol | 2.5.1.17 | NODE_1_660929_660342 | -
ATP:cobinamide Cobeta-adenosyltransferase | ATP + Cobinamide <-> Triphosphate + Adenosyl cobinamide | cytosol | 2.5.1.17 | NODE_1_660929_660342 | -
ATP:cob(I)alamin Co-beta-adenosyltransferase | ATP + Cbl <-> Triphosphate + Calomide | cytosol | 2.5.1.17 | NODE_1_660929_660342 | -
Adenosyl cobinamide phosphate guanyltransferase | GTP + Adenosyl cobinamide phosphate <-> PPi + Adenosylcobinamide-GDP | cytosol | 2.7.7.62 | NODE_1_333920_334459 | -
cob(I)alamin adenosyltransferase | H2O + ATP + Cbl -> PPi + Phosphate + H+ + Calomide | cytosol | 2.5.1.17 | NODE_1_660929_660342 | -

Genes: NODE_1_660929_660342, NODE_1_333920_334459

Subsystem: adenosylcobinamide-GDP biosynthesis from cobyrinate a,c-diamide